Path2Models BMID000000142763: Streptomycin biosynthesis
Organism: Thermoplasmatales archaeon BRNA1
4 reactions and 4 genes.
The model assigns no subsystems; reactions are grouped by the KEGG pathway of their KEGG reaction, so a group may be only a fragment of its pathway. Arrows are two-way because the pipeline did not curate directions.

1. 1D-myo-Inositol 3-phosphate phosphohydrolase, EC 3.1.3.25
   H2O + 1D-myo-inositol 3-phosphate(2-) ⇌ myo-inositol + phosphate  (intracellular)
   Genes: TALC_01489

2. dTDPglucose 4,6-hydro-lyase, EC 4.2.1.46
   H2O + dTDP-4-dehydro-6-deoxy-alpha-D-glucose ⇌ dTDP-alpha-D-glucose  (intracellular)
   Genes: TALC_00085

3. dTTP:alpha-D-glucose-1-phosphate thymidylyltransferase, EC 2.7.7.24, 2.7.7.33
   H(+) + diphosphate(3-) + dTDP-alpha-D-glucose ⇌ H(+) + dTTP(3-) + alpha-D-glucose 1-phosphate(2-)  (intracellular)
   Genes: TALC_00584

4. alpha-D-Glucose 1-phosphate 1,6-phosphomutase, EC 5.4.2.2, 5.4.2.5
   beta-D-glucose 6-phosphate(2-) ⇌ alpha-D-glucose 1-phosphate(2-)  (intracellular)
   Genes: TALC_00241